One subsystem of AGORA2 Escherichia coli PA8, a genome-scale metabolic model of Escherichia coli PA8, version 2.01: 1129 reactions (part 1 of 5).

1. 1,5-Diaminopentane diffusion extracellular to periplasm
   1,5-Diaminopentane [extracellular space] <=> 1,5-Diaminopentane [periplasm]

2. Lysine/Cadaverine antiporter, periplasmatic
   1,5-Diaminopentane [cytosol] + H+ [periplasm] + L-lysine [periplasm] <=> 1,5-Diaminopentane [periplasm] + H+ [cytosol] + L-lysine [cytosol]

3. L-lysine reversible transport via proton symport, periplasmatic
   H+ [periplasm] + L-lysine [periplasm] <=> H+ [cytosol] + L-lysine [cytosol]

4. L-lysine transport out via proton antiport (cytoplasm to extracellular), periplasmatic
   H+ [periplasm] + L-lysine [cytosol] => H+ [cytosol] + L-lysine [periplasm]

5. L-lysine diffusion extracellular to periplasm
   L-lysine [extracellular space] <=> L-lysine [periplasm]

6. 1,5-Diaminopentane (cadaverine) export, periplasmatic
   1,5-Diaminopentane [cytosol] => 1,5-Diaminopentane [periplasm]

7. 1-hydroxy S-ibuprofen-glucuronide diffusion extracellular to periplasm
   1-hydroxy S-ibuprofen-glucuronide [extracellular space] <=> 1-hydroxy S-ibuprofen-glucuronide [periplasm]

8. Glucuronate transport in via proton symport (in),1-hydroxy S-ibuprofen-glucuronide, periplasmatic
   1-hydroxy S-ibuprofen-glucuronide [periplasm] + H+ [periplasm] => 1-hydroxy S-ibuprofen-glucuronide [cytosol] + H+ [cytosol]

9. beta-glucuronidase reaction product export,1-hydroxy S-ibuprofen, periplasmatic
   1-hydroxy S-ibuprofen [cytosol] => 1-hydroxy S-ibuprofen [periplasm]

10. 1-hydroxy S-ibuprofen diffusion extracellular to periplasm
   1-hydroxy S-ibuprofen [extracellular space] <=> 1-hydroxy S-ibuprofen [periplasm]

11. 1-OH-midazolam-glucuronide diffusion extracellular to periplasm
   1-OH-midazolam-glucuronide [extracellular space] <=> 1-OH-midazolam-glucuronide [periplasm]

12. Glucuronate transport in via proton symport 1-OH-midazolam-glucuronide, periplasmatic
   1-OH-midazolam-glucuronide [periplasm] + H+ [periplasm] => 1-OH-midazolam-glucuronide [cytosol] + H+ [cytosol]

13. beta-glucuronidase reaction product export 1-OH-midazolam, periplasmatic
   1-OH-midazolam [cytosol] => 1-OH-midazolam [periplasm]

14. 1-OH-midazolam diffusion extracellular to periplasm
   1-OH-midazolam [extracellular space] <=> 1-OH-midazolam [periplasm]

15. 2-Dehydro-3-deoxy-D-gluconate diffusion extracellular to periplasm
   2-Dehydro-3-deoxy-D-gluconate [extracellular space] <=> 2-Dehydro-3-deoxy-D-gluconate [periplasm]

16. 2-dehydro-3-deoxy-D-gluconate transport via proton symport, reversible, periplasmatic
   2-Dehydro-3-deoxy-D-gluconate [periplasm] + H+ [periplasm] <=> 2-Dehydro-3-deoxy-D-gluconate [cytosol] + H+ [cytosol]

17. 2-Demethylmenaquinone 8 diffusion extracellular to periplasm
   2-Demethylmenaquinone 8 [extracellular space] <=> 2-Demethylmenaquinone 8 [periplasm]

18. 2-Demethylmenaquinone 8 uptake via ABC transporter, periplasmatic
   2-Demethylmenaquinone 8 [periplasm] + ATP [cytosol] + H2O [cytosol] => 2-Demethylmenaquinone 8 [cytosol] + ADP [cytosol] + H+ [cytosol] + phosphate [cytosol]

19. 2-hydroxy-atorvastatin-acyl-glucuronide diffusion extracellular to periplasm
   2-hydroxy-atorvastatin-acyl-glucuronide [extracellular space] <=> 2-hydroxy-atorvastatin-acyl-glucuronide [periplasm]

20. Glucuronate transport in via proton symport 2-hydroxy-atorvastatin-acyl-glucuronide, periplasmatic
   2-hydroxy-atorvastatin-acyl-glucuronide [periplasm] + H+ [periplasm] => 2-hydroxy-atorvastatin-acyl-glucuronide [cytosol] + H+ [cytosol]

21. beta-glucuronidase reaction product export 2-hydroxy-atorvastatin-acid / ortho-hydroxy-atorvastatin acid, periplasmatic
   2-hydroxy-atorvastatin-acid / ortho-hydroxy-atorvastatin acid [cytosol] => 2-hydroxy-atorvastatin-acid / ortho-hydroxy-atorvastatin acid [periplasm]

22. 2-hydroxy-atorvastatin-acid / ortho-hydroxy-atorvastatin acid diffusion extracellular to periplasm
   2-hydroxy-atorvastatin-acid / ortho-hydroxy-atorvastatin acid [extracellular space] <=> 2-hydroxy-atorvastatin-acid / ortho-hydroxy-atorvastatin acid [periplasm]

23. 2-hydroxy-atorvastatin-lactone-glucuronide diffusion extracellular to periplasm
   2-hydroxy-atorvastatin-lactone-glucuronide [extracellular space] <=> 2-hydroxy-atorvastatin-lactone-glucuronide [periplasm]

24. Glucuronate transport in via proton symport 2-hydroxy-atorvastatin-lactone-glucuronide, periplasmatic
   2-hydroxy-atorvastatin-lactone-glucuronide [periplasm] + H+ [periplasm] => 2-hydroxy-atorvastatin-lactone-glucuronide [cytosol] + H+ [cytosol]

25. beta-glucuronidase reaction product export 2-hydroxy-atorvastatin-lactone / ortho-hydroxy-atorvastatin lactone, periplasmatic
   2-hydroxy-atorvastatin-lactone / ortho-hydroxy-atorvastatin lactone [cytosol] => 2-hydroxy-atorvastatin-lactone / ortho-hydroxy-atorvastatin lactone [periplasm]

26. 2-hydroxy-atorvastatin-lactone / ortho-hydroxy-atorvastatin lactone diffusion extracellular to periplasm
   2-hydroxy-atorvastatin-lactone / ortho-hydroxy-atorvastatin lactone [extracellular space] <=> 2-hydroxy-atorvastatin-lactone / ortho-hydroxy-atorvastatin lactone [periplasm]

27. 2-hydroxy S-ibuprofen-glucuronide diffusion extracellular to periplasm
   2-hydroxy S-ibuprofen-glucuronide [extracellular space] <=> 2-hydroxy S-ibuprofen-glucuronide [periplasm]

28. Glucuronate transport in via proton symport (in),2-hydroxy S-ibuprofen-glucuronide, periplasmatic
   2-hydroxy S-ibuprofen-glucuronide [periplasm] + H+ [periplasm] => 2-hydroxy S-ibuprofen-glucuronide [cytosol] + H+ [cytosol]

29. beta-glucuronidase reaction product export,2-hydroxy-S-ibuprofen, periplasmatic
   2-hydroxy-S-ibuprofen [cytosol] => 2-hydroxy-S-ibuprofen [periplasm]

30. 2-hydroxy-S-ibuprofen diffusion extracellular to periplasm
   2-hydroxy-S-ibuprofen [extracellular space] <=> 2-hydroxy-S-ibuprofen [periplasm]

31. 2-Oxobutanoate diffusion extracellular to periplasm
   2-Oxobutanoate [extracellular space] <=> 2-Oxobutanoate [periplasm]

32. 2-Oxobutanoate transport via proton symport, reversible, periplasmatic
   2-Oxobutanoate [periplasm] + H+ [periplasm] <=> 2-Oxobutanoate [cytosol] + H+ [cytosol]

33. 2-Hydroxy Carbamazepine Glucuronide diffusion extracellular to periplasm
   2-Hydroxy Carbamazepine Glucuronide [extracellular space] <=> 2-Hydroxy Carbamazepine Glucuronide [periplasm]

34. Glucuronate transport in via proton symport 2-Hydroxy Carbamazepine Glucuronide, periplasmatic
   2-Hydroxy Carbamazepine Glucuronide [periplasm] + H+ [periplasm] => 2-Hydroxy Carbamazepine Glucuronide [cytosol] + H+ [cytosol]

35. beta-glucuronidase reaction product export 2-Hydroxycarbamazepine, periplasmatic
   2-Hydroxycarbamazepine [cytosol] => 2-Hydroxycarbamazepine [periplasm]

36. 2-Hydroxycarbamazepine diffusion extracellular to periplasm
   2-Hydroxycarbamazepine [extracellular space] <=> 2-Hydroxycarbamazepine [periplasm]

37. 2-Hydroxymetronidazole Glucuronide diffusion extracellular to periplasm
   2-Hydroxymetronidazole Glucuronide [extracellular space] <=> 2-Hydroxymetronidazole Glucuronide [periplasm]

38. Glucuronate transport in via proton symport 2-Hydroxymetronidazole Glucuronide, periplasmatic
   2-Hydroxymetronidazole Glucuronide [periplasm] + H+ [periplasm] => 2-Hydroxymetronidazole Glucuronide [cytosol] + H+ [cytosol]

39. beta-glucuronidase reaction product export 2-Hydroxymetronidazole, periplasmatic
   2-Hydroxymetronidazole [cytosol] => 2-Hydroxymetronidazole [periplasm]

40. 2-Hydroxymetronidazole diffusion extracellular to periplasm
   2-Hydroxymetronidazole [extracellular space] <=> 2-Hydroxymetronidazole [periplasm]

41. L-dopa diffusion extracellular to periplasm
   L-dopa [extracellular space] <=> L-dopa [periplasm]

42. L-Dopa/Dopamine antiport, periplasmatic
   L-dopa [periplasm] + Dopamine [cytosol] <=> L-dopa [cytosol] + Dopamine [periplasm]

43. Dopamine diffusion extracellular to periplasm
   Dopamine [extracellular space] <=> Dopamine [periplasm]

44. 3-hydroxy S-ibuprofen-glucuronide diffusion extracellular to periplasm
   3-hydroxy S-ibuprofen-glucuronide [extracellular space] <=> 3-hydroxy S-ibuprofen-glucuronide [periplasm]

45. Glucuronate transport in via proton symport (in),3-hydroxy S-ibuprofen-glucuronide, periplasmatic
   3-hydroxy S-ibuprofen-glucuronide [periplasm] + H+ [periplasm] => 3-hydroxy S-ibuprofen-glucuronide [cytosol] + H+ [cytosol]

46. beta-glucuronidase reaction product export,3-hydroxy S-ibuprofen, periplasmatic
   3-hydroxy S-ibuprofen [cytosol] => 3-hydroxy S-ibuprofen [periplasm]

47. 3-hydroxy S-ibuprofen diffusion extracellular to periplasm
   3-hydroxy S-ibuprofen [extracellular space] <=> 3-hydroxy S-ibuprofen [periplasm]

48. beta-glucuronidase reaction product export 3-methoxy-acetaminophen, periplasmatic
   3-methoxy-acetaminophen [cytosol] => 3-methoxy-acetaminophen [periplasm]

49. 3-methoxy-acetaminophen diffusion extracellular to periplasm
   3-methoxy-acetaminophen [extracellular space] <=> 3-methoxy-acetaminophen [periplasm]

50. 3-Hydroxy Carbamazepine Glucuronide diffusion extracellular to periplasm
   3-Hydroxy Carbamazepine Glucuronide [extracellular space] <=> 3-Hydroxy Carbamazepine Glucuronide [periplasm]

51. Glucuronate transport in via proton symport 3-Hydroxy Carbamazepine Glucuronide, periplasmatic
   3-Hydroxy Carbamazepine Glucuronide [periplasm] + H+ [periplasm] => 3-Hydroxy Carbamazepine Glucuronide [cytosol] + H+ [cytosol]

52. beta-glucuronidase reaction product export 3-Hydroxycarbamazepine, periplasmatic
   3-Hydroxycarbamazepine [cytosol] => 3-Hydroxycarbamazepine [periplasm]

53. 3-Hydroxycarbamazepine diffusion extracellular to periplasm
   3-Hydroxycarbamazepine [extracellular space] <=> 3-Hydroxycarbamazepine [periplasm]

54. 3-Hydroxydesloratadine Glucuronide diffusion extracellular to periplasm
   3-Hydroxydesloratadine Glucuronide [extracellular space] <=> 3-Hydroxydesloratadine Glucuronide [periplasm]

55. Glucuronate transport in via proton symport 3-Hydroxydesloratadine Glucuronide, periplasmatic
   3-Hydroxydesloratadine Glucuronide [periplasm] + H+ [periplasm] => 3-Hydroxydesloratadine Glucuronide [cytosol] + H+ [cytosol]

56. beta-glucuronidase reaction product export 3-Hydroxydesloratadine, periplasmatic
   3-Hydroxydesloratadine [cytosol] => 3-Hydroxydesloratadine [periplasm]

57. 3-Hydroxydesloratadine diffusion extracellular to periplasm
   3-Hydroxydesloratadine [extracellular space] <=> 3-Hydroxydesloratadine [periplasm]

58. 3-Hydroxy N-Desethylamiodarone Glucuronide (3-Hydroxy_MDEA_Glc) (M15) diffusion extracellular to periplasm
   3-Hydroxy N-Desethylamiodarone Glucuronide (3-Hydroxy_MDEA_Glc) (M15) [extracellular space] <=> 3-Hydroxy N-Desethylamiodarone Glucuronide (3-Hydroxy_MDEA_Glc) (M15) [periplasm]

59. Glucuronate transport in via proton symport 3-Hydroxy N-Desethylamiodarone Glucuronide (3-Hydroxy_MDEA_Glc) (M15), periplasmatic
   3-Hydroxy N-Desethylamiodarone Glucuronide (3-Hydroxy_MDEA_Glc) (M15) [periplasm] + H+ [periplasm] => 3-Hydroxy N-Desethylamiodarone Glucuronide (3-Hydroxy_MDEA_Glc) (M15) [cytosol] + H+ [cytosol]

60. beta-glucuronidase reaction product export 3-Hydroxy N-Desethylamiodarone (3-Hydroxy_MDEA) (M8), periplasmatic
   3-Hydroxy N-Desethylamiodarone (3-Hydroxy_MDEA) (M8) [cytosol] => 3-Hydroxy N-Desethylamiodarone (3-Hydroxy_MDEA) (M8) [periplasm]

61. 3-Hydroxy N-Desethylamiodarone (3-Hydroxy_MDEA) (M8) diffusion extracellular to periplasm
   3-Hydroxy N-Desethylamiodarone (3-Hydroxy_MDEA) (M8) [extracellular space] <=> 3-Hydroxy N-Desethylamiodarone (3-Hydroxy_MDEA) (M8) [periplasm]

62. 3-Hydroxymorphinan O-Glucuronide diffusion extracellular to periplasm
   3-Hydroxymorphinan O-Glucuronide [extracellular space] <=> 3-Hydroxymorphinan O-Glucuronide [periplasm]

63. Glucuronate transport in via proton symport 3-Hydroxymorphinan O-Glucuronide, periplasmatic
   3-Hydroxymorphinan O-Glucuronide [periplasm] + H+ [periplasm] => 3-Hydroxymorphinan O-Glucuronide [cytosol] + H+ [cytosol]

64. beta-glucuronidase reaction product export 3-Hydroxymorphinan, periplasmatic
   3-Hydroxymorphinan [cytosol] => 3-Hydroxymorphinan [periplasm]

65. 3-Hydroxymorphinan diffusion extracellular to periplasm
   3-Hydroxymorphinan [extracellular space] <=> 3-Hydroxymorphinan [periplasm]

66. 4-Aminobutanoate diffusion extracellular to periplasm
   4-Aminobutanoate [extracellular space] <=> 4-Aminobutanoate [periplasm]

67. 4-aminobutyrate reversible transport in via proton symport, irreversible, periplasmatic
   4-Aminobutanoate [periplasm] + H+ [periplasm] => 4-Aminobutanoate [cytosol] + H+ [cytosol]

68. 4-aminobutyrate/glutamate antiport, periplasmatic
   4-Aminobutanoate [cytosol] + L-glutamate [periplasm] <=> 4-Aminobutanoate [periplasm] + L-glutamate [cytosol]

69. 4-Aminobenzoate diffusion extracellular to periplasm
   4-Aminobenzoate [extracellular space] <=> 4-Aminobenzoate [periplasm]

70. 4-aminobenzoic acid transport via proton symport, periplasmatic
   4-Aminobenzoate [periplasm] + H+ [periplasm] => 4-Aminobenzoate [cytosol] + H+ [cytosol]

71. 4-Dehydroxytempol 1-O-Glucuronide diffusion extracellular to periplasm
   4-Dehydroxytempol 1-O-Glucuronide [extracellular space] <=> 4-Dehydroxytempol 1-O-Glucuronide [periplasm]

72. Glucuronate transport in via proton symport 4-Dehydroxytempol 1-O-Glucuronide, periplasmatic
   4-Dehydroxytempol 1-O-Glucuronide [periplasm] + H+ [periplasm] => 4-Dehydroxytempol 1-O-Glucuronide [cytosol] + H+ [cytosol]

73. beta-glucuronidase reaction product export 4-Dehydroxytempol, periplasmatic
   4-Dehydroxytempol [cytosol] => 4-Dehydroxytempol [periplasm]

74. 4-Dehydroxytempol diffusion extracellular to periplasm
   4-Dehydroxytempol [extracellular space] <=> 4-Dehydroxytempol [periplasm]

75. 4-OH-midazolam-glucuronide diffusion extracellular to periplasm
   4-OH-midazolam-glucuronide [extracellular space] <=> 4-OH-midazolam-glucuronide [periplasm]

76. Glucuronate transport in via proton symport 4-OH-midazolam-glucuronide, periplasmatic
   4-OH-midazolam-glucuronide [periplasm] + H+ [periplasm] => 4-OH-midazolam-glucuronide [cytosol] + H+ [cytosol]

77. beta-glucuronidase reaction product export 4-OH-midazolam, periplasmatic
   4-OH-midazolam [cytosol] => 4-OH-midazolam [periplasm]

78. 4-OH-midazolam diffusion extracellular to periplasm
   4-OH-midazolam [extracellular space] <=> 4-OH-midazolam [periplasm]

79. 4-Hydroxydiclofenac Glucuronide diffusion extracellular to periplasm
   4-Hydroxydiclofenac Glucuronide [extracellular space] <=> 4-Hydroxydiclofenac Glucuronide [periplasm]

80. Glucuronate transport in via proton symport 4-Hydroxydiclofenac Glucuronide, periplasmatic
   4-Hydroxydiclofenac Glucuronide [periplasm] + H+ [periplasm] => 4-Hydroxydiclofenac Glucuronide [cytosol] + H+ [cytosol]

81. beta-glucuronidase reaction product export 4-Hydroxydiclofenac, periplasmatic
   4-Hydroxydiclofenac [cytosol] => 4-Hydroxydiclofenac [periplasm]

82. 4-Hydroxydiclofenac diffusion extracellular to periplasm
   4-Hydroxydiclofenac [extracellular space] <=> 4-Hydroxydiclofenac [periplasm]

83. 4-Hydroxybenzyl Ketoprofen Glucuronide diffusion extracellular to periplasm
   4-Hydroxybenzyl Ketoprofen Glucuronide [extracellular space] <=> 4-Hydroxybenzyl Ketoprofen Glucuronide [periplasm]

84. Glucuronate transport in via proton symport 4-Hydroxybenzyl Ketoprofen Glucuronide, periplasmatic
   4-Hydroxybenzyl Ketoprofen Glucuronide [periplasm] + H+ [periplasm] => 4-Hydroxybenzyl Ketoprofen Glucuronide [cytosol] + H+ [cytosol]

85. beta-glucuronidase reaction product export 4-Hydroxybenzyl Ketoprofen, periplasmatic
   4-Hydroxybenzyl Ketoprofen [cytosol] => 4-Hydroxybenzyl Ketoprofen [periplasm]

86. 4-Hydroxybenzyl Ketoprofen diffusion extracellular to periplasm
   4-Hydroxybenzyl Ketoprofen [extracellular space] <=> 4-Hydroxybenzyl Ketoprofen [periplasm]

87. 4-Hydroxy Levamisole Glucuronide diffusion extracellular to periplasm
   4-Hydroxy Levamisole Glucuronide [extracellular space] <=> 4-Hydroxy Levamisole Glucuronide [periplasm]

88. Glucuronate transport in via proton symport 4-Hydroxy Levamisole Glucuronide, periplasmatic
   4-Hydroxy Levamisole Glucuronide [periplasm] + H+ [periplasm] => 4-Hydroxy Levamisole Glucuronide [cytosol] + H+ [cytosol]

89. beta-glucuronidase reaction product export 4-Hydroxy Levamisole (M1), periplasmatic
   4-Hydroxy Levamisole (M1) [cytosol] => 4-Hydroxy Levamisole (M1) [periplasm]

90. 4-Hydroxy Levamisole (M1) diffusion extracellular to periplasm
   4-Hydroxy Levamisole (M1) [extracellular space] <=> 4-Hydroxy Levamisole (M1) [periplasm]

91. 4-Hydroxymethamphetamine Glucuronide diffusion extracellular to periplasm
   4-Hydroxymethamphetamine Glucuronide [extracellular space] <=> 4-Hydroxymethamphetamine Glucuronide [periplasm]

92. Glucuronate transport in via proton symport 4-Hydroxymethamphetamine Glucuronide, periplasmatic
   4-Hydroxymethamphetamine Glucuronide [periplasm] + H+ [periplasm] => 4-Hydroxymethamphetamine Glucuronide [cytosol] + H+ [cytosol]

93. beta-glucuronidase reaction product export 4-Hydroxymethamphetamine, periplasmatic
   4-Hydroxymethamphetamine [cytosol] => 4-Hydroxymethamphetamine [periplasm]

94. 4-Hydroxymethamphetamine diffusion extracellular to periplasm
   4-Hydroxymethamphetamine [extracellular space] <=> 4-Hydroxymethamphetamine [periplasm]

95. 4-Hydroxypropranolol Glucuronide diffusion extracellular to periplasm
   4-Hydroxypropranolol Glucuronide [extracellular space] <=> 4-Hydroxypropranolol Glucuronide [periplasm]

96. Glucuronate transport in via proton symport 4-Hydroxypropranolol Glucuronide, periplasmatic
   4-Hydroxypropranolol Glucuronide [periplasm] + H+ [periplasm] => 4-Hydroxypropranolol Glucuronide [cytosol] + H+ [cytosol]

97. beta-glucuronidase reaction product export 4-Hydroxypropanolol, periplasmatic
   4-Hydroxypropanolol [cytosol] => 4-Hydroxypropanolol [periplasm]

98. 4-Hydroxypropanolol diffusion extracellular to periplasm
   4-Hydroxypropanolol [extracellular space] <=> 4-Hydroxypropanolol [periplasm]

99. 4-Hydroxy Triazolam Glucuronide diffusion extracellular to periplasm
   4-Hydroxy Triazolam Glucuronide [extracellular space] <=> 4-Hydroxy Triazolam Glucuronide [periplasm]

100. Glucuronate transport in via proton symport 4-Hydroxy Triazolam Glucuronide, periplasmatic
   4-Hydroxy Triazolam Glucuronide [periplasm] + H+ [periplasm] => 4-Hydroxy Triazolam Glucuronide [cytosol] + H+ [cytosol]

101. beta-glucuronidase reaction product export 4-Hydroxytriazolam, periplasmatic
   4-Hydroxytriazolam [cytosol] => 4-Hydroxytriazolam [periplasm]

102. 4-Hydroxytriazolam diffusion extracellular to periplasm
   4-Hydroxytriazolam [extracellular space] <=> 4-Hydroxytriazolam [periplasm]

103. 4-Hydroxyvoriconazole Glucuronide diffusion extracellular to periplasm
   4-Hydroxyvoriconazole Glucuronide [extracellular space] <=> 4-Hydroxyvoriconazole Glucuronide [periplasm]

104. Glucuronate transport in via proton symport 4-Hydroxyvoriconazole Glucuronide, periplasmatic
   4-Hydroxyvoriconazole Glucuronide [periplasm] + H+ [periplasm] => 4-Hydroxyvoriconazole Glucuronide [cytosol] + H+ [cytosol]

105. beta-glucuronidase reaction product export 4-Hydroxyvoriconazole, periplasmatic
   4-Hydroxyvoriconazole [cytosol] => 4-Hydroxyvoriconazole [periplasm]

106. 4-Hydroxyvoriconazole diffusion extracellular to periplasm
   4-Hydroxyvoriconazole [extracellular space] <=> 4-Hydroxyvoriconazole [periplasm]

107. 5-aminosalicylic acid (Mesalamine) diffusion extracellular to periplasm
   5-Aminosalicylic Acid (Mesalamine) [extracellular space] <=> 5-Aminosalicylic Acid (Mesalamine) [periplasm]

108. 5-aminosalicylic acid permease, periplasmatic
   5-Aminosalicylic Acid (Mesalamine) [periplasm] <=> 5-Aminosalicylic Acid (Mesalamine) [cytosol]

109. 5-Fluorouracil diffusion extracellular to periplasm
   5-Fluorouracil [extracellular space] <=> 5-Fluorouracil [periplasm]

110. 5-Fluorouracil transport via Faciliated Diffusion, periplasmatic
   5-Fluorouracil [periplasm] <=> 5-Fluorouracil [cytosol]

111. 5-Methyltetrahydrofolate diffusion extracellular to periplasm
   5-Methyltetrahydrofolate [extracellular space] <=> 5-Methyltetrahydrofolate [periplasm]

112. 5-hydroxy-fluvastatin-glucuronide diffusion extracellular to periplasm
   5-hydroxy-fluvastatin-glucuronide [extracellular space] <=> 5-hydroxy-fluvastatin-glucuronide [periplasm]

113. Glucuronate transport in via proton symport 5-hydroxy-fluvastatin-glucuronide, periplasmatic
   5-hydroxy-fluvastatin-glucuronide [periplasm] + H+ [periplasm] => 5-hydroxy-fluvastatin-glucuronide [cytosol] + H+ [cytosol]

114. beta-glucuronidase reaction product export 5-hydroxy-fluvastatin, periplasmatic
   5-hydroxy-fluvastatin [cytosol] => 5-hydroxy-fluvastatin [periplasm]

115. 5-hydroxy-fluvastatin diffusion extracellular to periplasm
   5-hydroxy-fluvastatin [extracellular space] <=> 5-hydroxy-fluvastatin [periplasm]

116. 5-Hydroxy-Sulfapyridine-O-Glucuronide diffusion extracellular to periplasm
   5-Hydroxy-Sulfapyridine-O-Glucuronide [extracellular space] <=> 5-Hydroxy-Sulfapyridine-O-Glucuronide [periplasm]

117. Glucuronate transport in via proton symport 5-Hydroxy-Sulfapyridine-O-Glucuronide, periplasmatic
   5-Hydroxy-Sulfapyridine-O-Glucuronide [periplasm] + H+ [periplasm] => 5-Hydroxy-Sulfapyridine-O-Glucuronide [cytosol] + H+ [cytosol]

118. beta-glucuronidase reaction product export 5-Hydroxy-Sulfapyridine, periplasmatic
   5-Hydroxy-Sulfapyridine [cytosol] => 5-Hydroxy-Sulfapyridine [periplasm]

119. 5-Hydroxy-Sulfapyridine diffusion extracellular to periplasm
   5-Hydroxy-Sulfapyridine [extracellular space] <=> 5-Hydroxy-Sulfapyridine [periplasm]

120. 6-beta-OH-gliclazide-glucuronide diffusion extracellular to periplasm
   6-beta-OH-gliclazide-glucuronide [extracellular space] <=> 6-beta-OH-gliclazide-glucuronide [periplasm]

121. Glucuronate transport in via proton symport 6-beta-OH-gliclazide-glucuronide, periplasmatic
   6-beta-OH-gliclazide-glucuronide [periplasm] + H+ [periplasm] => 6-beta-OH-gliclazide-glucuronide [cytosol] + H+ [cytosol]

122. beta-glucuronidase reaction product export 6-beta-OH-gliclazide, periplasmatic
   6-beta-OH-gliclazide [cytosol] => 6-beta-OH-gliclazide [periplasm]

123. 6-beta-OH-gliclazide diffusion extracellular to periplasm
   6-beta-OH-gliclazide [extracellular space] <=> 6-beta-OH-gliclazide [periplasm]

124. 6-hydroxy-fluvastatin-glucuronide diffusion extracellular to periplasm
   6-hydroxy-fluvastatin-glucuronide [extracellular space] <=> 6-hydroxy-fluvastatin-glucuronide [periplasm]

125. Glucuronate transport in via proton symport 6-hydroxy-fluvastatin-glucuronide, periplasmatic
   6-hydroxy-fluvastatin-glucuronide [periplasm] + H+ [periplasm] => 6-hydroxy-fluvastatin-glucuronide [cytosol] + H+ [cytosol]

126. beta-glucuronidase reaction product export 6-hydroxy-fluvastatin, periplasmatic
   6-hydroxy-fluvastatin [cytosol] => 6-hydroxy-fluvastatin [periplasm]

127. 6-hydroxy-fluvastatin diffusion extracellular to periplasm
   6-hydroxy-fluvastatin [extracellular space] <=> 6-hydroxy-fluvastatin [periplasm]

128. 7-Aminoclonazepam diffusion extracellular to periplasm
   7-Aminoclonazepam [extracellular space] <=> 7-Aminoclonazepam [periplasm]

129. 7-beta-OH-gliclazide-glucuronide diffusion extracellular to periplasm
   7-beta-OH-gliclazide-glucuronide [extracellular space] <=> 7-beta-OH-gliclazide-glucuronide [periplasm]

130. Glucuronate transport in via proton symport (in),7-beta-OH-gliclazide-glucuronide, periplasmatic
   7-beta-OH-gliclazide-glucuronide [periplasm] + H+ [periplasm] => 7-beta-OH-gliclazide-glucuronide [cytosol] + H+ [cytosol]

131. beta-glucuronidase reaction product export,7-beta-OH-gliclazide, periplasmatic
   7-beta-OH-gliclazide [cytosol] => 7-beta-OH-gliclazide [periplasm]

132. 7-beta-OH-gliclazide diffusion extracellular to periplasm
   7-beta-OH-gliclazide [extracellular space] <=> 7-beta-OH-gliclazide [periplasm]

133. 7-Dehydrochenodeoxycholate diffusion extracellular to periplasm
   7-Dehydrochenodeoxycholate [extracellular space] <=> 7-Dehydrochenodeoxycholate [periplasm]

134. 3alpha,12alpha-Dihydroxy-7-oxo-5beta-cholanate diffusion extracellular to periplasm
   3alpha,12alpha-Dihydroxy-7-oxo-5beta-cholanate [extracellular space] <=> 3alpha,12alpha-Dihydroxy-7-oxo-5beta-cholanate [periplasm]

135. Bile acid transport, 7-Dehydrocholate, periplasmatic
   3alpha,12alpha-Dihydroxy-7-oxo-5beta-cholanate [periplasm] + H+ [periplasm] <=> 3alpha,12alpha-Dihydroxy-7-oxo-5beta-cholanate [cytosol] + H+ [cytosol]

136. 7-hydroxy-Efavirenz Glucuronide diffusion extracellular to periplasm
   7-hydroxy-Efavirenz Glucuronide [extracellular space] <=> 7-hydroxy-Efavirenz Glucuronide [periplasm]

137. Glucuronate transport in via proton symport 7-hydroxy-Efavirenz Glucuronide, periplasmatic
   7-hydroxy-Efavirenz Glucuronide [periplasm] + H+ [periplasm] => 7-hydroxy-Efavirenz Glucuronide [cytosol] + H+ [cytosol]

138. beta-glucuronidase reaction product export 7-hydroxy-Efavirenz, periplasmatic
   7-hydroxy-Efavirenz [cytosol] => 7-hydroxy-Efavirenz [periplasm]

139. 7-hydroxy-Efavirenz diffusion extracellular to periplasm
   7-hydroxy-Efavirenz [extracellular space] <=> 7-hydroxy-Efavirenz [periplasm]

140. 8,14-Dihydroxyefavirenz Glucuronide diffusion extracellular to periplasm
   8,14-Dihydroxyefavirenz Glucuronide [extracellular space] <=> 8,14-Dihydroxyefavirenz Glucuronide [periplasm]

141. Glucuronate transport in via proton symport 8 14-Dihydroxyefavirenz Glucuronide, periplasmatic
   8,14-Dihydroxyefavirenz Glucuronide [periplasm] + H+ [periplasm] => 8,14-Dihydroxyefavirenz Glucuronide [cytosol] + H+ [cytosol]

142. beta-glucuronidase reaction product export 8 14-Dihydroxyefavirenz, periplasmatic
   8,14-Dihydroxyefavirenz [cytosol] => 8,14-Dihydroxyefavirenz [periplasm]

143. 8,14-Dihydroxyefavirenz diffusion extracellular to periplasm
   8,14-Dihydroxyefavirenz [extracellular space] <=> 8,14-Dihydroxyefavirenz [periplasm]

144. 8-hydroxy-Efavirenz Glucuronide diffusion extracellular to periplasm
   8-hydroxy-Efavirenz Glucuronide [extracellular space] <=> 8-hydroxy-Efavirenz Glucuronide [periplasm]

145. Glucuronate transport in via proton symport 8-hydroxy-Efavirenz Glucuronide, periplasmatic
   8-hydroxy-Efavirenz Glucuronide [periplasm] + H+ [periplasm] => 8-hydroxy-Efavirenz Glucuronide [cytosol] + H+ [cytosol]

146. beta-glucuronidase reaction product export 8-hydroxy-Efavirenz, periplasmatic
   8-hydroxy-Efavirenz [cytosol] => 8-hydroxy-Efavirenz [periplasm]

147. 8-hydroxy-Efavirenz diffusion extracellular to periplasm
   8-hydroxy-Efavirenz [extracellular space] <=> 8-hydroxy-Efavirenz [periplasm]

148. N-Acetyl-5-Aminosalicylic Acid permease, periplasmatic
   N-Acetyl-5-Aminosalicylic Acid [cytosol] <=> N-Acetyl-5-Aminosalicylic Acid [periplasm]

149. N-Acetyl-5-Aminosalicylic Acid diffusion extracellular to periplasm
   N-Acetyl-5-Aminosalicylic Acid [extracellular space] <=> N-Acetyl-5-Aminosalicylic Acid [periplasm]

150. acetaldehyde diffusion extracellular to periplasm
   Acetaldehyde [extracellular space] <=> Acetaldehyde [periplasm]

151. Acetaldehyde Reversible Transport, periplasmatic
   Acetaldehyde [periplasm] <=> Acetaldehyde [cytosol]

152. N-acetyl-D-glucosamine diffusion extracellular to periplasm
   N-acetyl-D-glucosamine [extracellular space] <=> N-acetyl-D-glucosamine [periplasm]

153. N-Acetyl-D-glucosamine transport via PEP:Pyr PTS, periplasmatic
   N-acetyl-D-glucosamine [periplasm] + Phosphoenolpyruvate [cytosol] => N-acetyl-D-glucosamine 6-phosphate(2-) [cytosol] + Pyruvate [cytosol]

154. N-Acetylisoniazid permease, periplasmatic
   N-Acetylisoniazid [cytosol] <=> N-Acetylisoniazid [periplasm]

155. N-Acetylisoniazid diffusion extracellular to periplasm
   N-Acetylisoniazid [extracellular space] <=> N-Acetylisoniazid [periplasm]

156. Acetaminophen glucuronide diffusion extracellular to periplasm
   Acetaminophen glucuronide [extracellular space] <=> Acetaminophen glucuronide [periplasm]

157. Glucuronate transport in via proton symport Acetaminophen glucuronide, periplasmatic
   Acetaminophen glucuronide [periplasm] + H+ [periplasm] => Acetaminophen glucuronide [cytosol] + H+ [cytosol]

158. Acetaminophen Glucuronide diffusion extracellular to periplasm
   Acetaminophen Glucuronide [extracellular space] <=> Acetaminophen Glucuronide [periplasm]

159. Glucuronate transport in via proton symport Acetaminophen Glucuronide, periplasmatic
   Acetaminophen Glucuronide [periplasm] + H+ [periplasm] => Acetaminophen Glucuronide [cytosol] + H+ [cytosol]

160. beta-glucuronidase reaction product export Acetaminophen, periplasmatic
   acetaminophen/ paracetamol [cytosol] => acetaminophen/ paracetamol [periplasm]

161. acetaminophen/ paracetamol diffusion extracellular to periplasm
   acetaminophen/ paracetamol [extracellular space] <=> acetaminophen/ paracetamol [periplasm]

162. Acetyl 4-Aminobenzoylglycine Glucuronide diffusion extracellular to periplasm
   Acetyl 4-Aminobenzoylglycine Glucuronide [extracellular space] <=> Acetyl 4-Aminobenzoylglycine Glucuronide [periplasm]

163. Glucuronate transport in via proton symport Acetyl 4-Aminobenzoylglycine Glucuronide, periplasmatic
   Acetyl 4-Aminobenzoylglycine Glucuronide [periplasm] + H+ [periplasm] => Acetyl 4-Aminobenzoylglycine Glucuronide [cytosol] + H+ [cytosol]

164. beta-glucuronidase reaction product export Acetyl 4-Aminobenzoylglycine, periplasmatic
   Acetyl 4-Aminobenzoylglycine [cytosol] => Acetyl 4-Aminobenzoylglycine [periplasm]

165. Acetyl 4-Aminobenzoylglycine diffusion extracellular to periplasm
   Acetyl 4-Aminobenzoylglycine [extracellular space] <=> Acetyl 4-Aminobenzoylglycine [periplasm]

166. acetate diffusion extracellular to periplasm
   Acetate [extracellular space] <=> Acetate [periplasm]

167. acetate transporter, periplasmatic
   Acetate [periplasm] <=> Acetate [cytosol]

168. Adenosine diffusion extracellular to periplasm
   Adenosine [extracellular space] <=> Adenosine [periplasm]

169. Adenosine Transport Cnt3, periplasmatic
   Adenosine [periplasm] + H+ [periplasm] <=> Adenosine [cytosol] + H+ [cytosol]

170. Adenosylcobalamin diffusion extracellular to periplasm
   Adenosylcobalamin [extracellular space] <=> Adenosylcobalamin [periplasm]

171. Adenosylcobalamin transport via ABC system, periplasmatic
   Adenosylcobalamin [periplasm] + ATP [cytosol] + H2O [cytosol] => Adenosylcobalamin [cytosol] + ADP [cytosol] + H+ [cytosol] + phosphate [cytosol]

172. Release of B12 by SIMPle Diffusion, periplasmatic
   Adenosylcobalamin [cytosol] => Adenosylcobalamin [periplasm]

173. 2-Oxoglutarate diffusion extracellular to periplasm
   2-Oxoglutarate [extracellular space] <=> 2-Oxoglutarate [periplasm]

174. 2-oxoglutarate reversible transport via symport, periplasmatic
   2-Oxoglutarate [periplasm] + H+ [periplasm] <=> 2-Oxoglutarate [cytosol] + H+ [cytosol]

175. L-alanyl-L-aspartate diffusion extracellular to periplasm
   L-alanyl-L-aspartate [extracellular space] <=> L-alanyl-L-aspartate [periplasm]

176. L-alanyl-L-aspartate transport via ABC system, periplasmatic
   L-alanyl-L-aspartate [periplasm] + ATP [cytosol] + H2O [cytosol] => ADP [cytosol] + L-alanyl-L-aspartate [cytosol] + H+ [cytosol] + phosphate [cytosol]

177. L-alanyl-L-glutamine diffusion extracellular to periplasm
   L-alanyl-L-glutamine [extracellular space] <=> L-alanyl-L-glutamine [periplasm]

178. L-alanyl-L-glutamine transport via ABC system, periplasmatic
   L-alanyl-L-glutamine [periplasm] + ATP [cytosol] + H2O [cytosol] => ADP [cytosol] + L-alanyl-L-glutamine [cytosol] + H+ [cytosol] + phosphate [cytosol]

179. L-alanyl-L-glutamate diffusion extracellular to periplasm
   L-alanyl-L-glutamate [extracellular space] <=> L-alanyl-L-glutamate [periplasm]

180. L-alanyl-L-glutamate transport via ABC system, periplasmatic
   L-alanyl-L-glutamate [periplasm] + ATP [cytosol] + H2O [cytosol] => ADP [cytosol] + L-alanyl-L-glutamate [cytosol] + H+ [cytosol] + phosphate [cytosol]

181. L-alanylglycine diffusion extracellular to periplasm
   L-alanylglycine [extracellular space] <=> L-alanylglycine [periplasm]

182. L-alanylglycine transport via ABC system, periplasmatic
   L-alanylglycine [periplasm] + ATP [cytosol] + H2O [cytosol] => ADP [cytosol] + L-alanylglycine [cytosol] + H+ [cytosol] + phosphate [cytosol]

183. L-alanyl-L-histidine diffusion extracellular to periplasm
   L-alanyl-L-histidine [extracellular space] <=> L-alanyl-L-histidine [periplasm]

184. L-alanyl-L-histidine transport via ABC system, periplasmatic
   L-alanyl-L-histidine [periplasm] + ATP [cytosol] + H2O [cytosol] => ADP [cytosol] + L-alanyl-L-histidine [cytosol] + H+ [cytosol] + phosphate [cytosol]

185. L-alanyl-L-leucine diffusion extracellular to periplasm
   L-alanyl-L-leucine [extracellular space] <=> L-alanyl-L-leucine [periplasm]

186. L-alanyl-L-leucine transport via ABC system, periplasmatic
   L-alanyl-L-leucine [periplasm] + ATP [cytosol] + H2O [cytosol] => ADP [cytosol] + L-alanyl-L-leucine [cytosol] + H+ [cytosol] + phosphate [cytosol]

187. L-alanyl-L-threonine diffusion extracellular to periplasm
   L-alanyl-L-threonine [extracellular space] <=> L-alanyl-L-threonine [periplasm]

188. L-alanyl-L-threonine transport via ABC system, periplasmatic
   L-alanyl-L-threonine [periplasm] + ATP [cytosol] + H2O [cytosol] => ADP [cytosol] + L-alanyl-L-threonine [cytosol] + H+ [cytosol] + phosphate [cytosol]

189. D-alanine diffusion extracellular to periplasm
   D-alanine [extracellular space] <=> D-alanine [periplasm]

190. D-Alanine Transport via Proton Symport, periplasmatic
   D-alanine [periplasm] + H+ [periplasm] <=> D-alanine [cytosol] + H+ [cytosol]

191. L-alanine diffusion extracellular to periplasm
   L-alanine [extracellular space] <=> L-alanine [periplasm]

192. Transport of Alanine via Pat4, periplasmatic
   L-alanine [periplasm] <=> L-alanine [cytosol]

193. L-alanine transport in via proton symport, periplasmatic
   L-alanine [periplasm] + H+ [periplasm] => L-alanine [cytosol] + H+ [cytosol]

194. Allantoin diffusion extracellular to periplasm
   Allantoin [extracellular space] <=> Allantoin [periplasm]

195. Allatoin transport in via proton symport, periplasmatic
   Allantoin [periplasm] + H+ [periplasm] <=> Allantoin [cytosol] + H+ [cytosol]

196. 4-Hydroxyalprazolam Glucuronide diffusion extracellular to periplasm
   4-Hydroxyalprazolam Glucuronide [extracellular space] <=> 4-Hydroxyalprazolam Glucuronide [periplasm]

197. Glucuronate transport in via proton symport 4-Hydroxyalprazolam Glucuronide, periplasmatic
   4-Hydroxyalprazolam Glucuronide [periplasm] + H+ [periplasm] => 4-Hydroxyalprazolam Glucuronide [cytosol] + H+ [cytosol]

198. beta-glucuronidase reaction product export 4-Hydroxyalprazolam, periplasmatic
   4-Hydroxyalprazolam [cytosol] => 4-Hydroxyalprazolam [periplasm]

199. 4-Hydroxyalprazolam diffusion extracellular to periplasm
   4-Hydroxyalprazolam [extracellular space] <=> 4-Hydroxyalprazolam [periplasm]

200. Alpha-Hydroxyalprazolam Glucuronide diffusion extracellular to periplasm
   Alpha-Hydroxyalprazolam Glucuronide [extracellular space] <=> Alpha-Hydroxyalprazolam Glucuronide [periplasm]

201. Glucuronate transport in via proton symport Alpha-Hydroxyalprazolam Glucuronide, periplasmatic
   Alpha-Hydroxyalprazolam Glucuronide [periplasm] + H+ [periplasm] => Alpha-Hydroxyalprazolam Glucuronide [cytosol] + H+ [cytosol]

202. beta-glucuronidase reaction product export Alpha-Hydroxyalprazolam, periplasmatic
   Alpha-Hydroxyalprazolam [cytosol] => Alpha-Hydroxyalprazolam [periplasm]

203. Alpha-Hydroxyalprazolam diffusion extracellular to periplasm
   Alpha-Hydroxyalprazolam [extracellular space] <=> Alpha-Hydroxyalprazolam [periplasm]

204. Desmethylalfentanil Glucuronide (AM14 Glucuronide) diffusion extracellular to periplasm
   Desmethylalfentanil Glucuronide (AM14 Glucuronide) [extracellular space] <=> Desmethylalfentanil Glucuronide (AM14 Glucuronide) [periplasm]

205. Glucuronate transport in via proton symport Desmethylalfentanil Glucuronide (AM14 Glucuronide), periplasmatic
   Desmethylalfentanil Glucuronide (AM14 Glucuronide) [periplasm] + H+ [periplasm] => Desmethylalfentanil Glucuronide (AM14 Glucuronide) [cytosol] + H+ [cytosol]

206. beta-glucuronidase reaction product export Desmethylalfentanil (AM14), periplasmatic
   Desmethylalfentanil (AM14) [cytosol] => Desmethylalfentanil (AM14) [periplasm]

207. Desmethylalfentanil (AM14) diffusion extracellular to periplasm
   Desmethylalfentanil (AM14) [extracellular space] <=> Desmethylalfentanil (AM14) [periplasm]

208. beta-glucuronidase reaction product export AM1c (cyclosporine), periplasmatic
   AM1c (cyclosporine) [cytosol] => AM1c (cyclosporine) [periplasm]

209. AM1c (cyclosporine) diffusion extracellular to periplasm
   AM1c (cyclosporine) [extracellular space] <=> AM1c (cyclosporine) [periplasm]

210. AM1c-glucuronide (cyclosporine) diffusion extracellular to periplasm
   AM1c-glucuronide (cyclosporine) [extracellular space] <=> AM1c-glucuronide (cyclosporine) [periplasm]

Subsystem: Transport, periplasmatic